alpha-Linolenic acid metabolism in [Clostridium] sp. CAG:780 (metagenomic species pangenome msp_1054)
Subsystem of Gut microbiome atlas model msp_1054, a genome-scale metabolic model of [Clostridium] sp. CAG:780 (metagenomic species pangenome msp_1054). It holds 3 reactions.
The model file names no subsystems; reactions are grouped by the subsystem or pathway that their identifiers have in BiGG, VMH, KEGG or MetaCyc, so a group may be only a fragment of its pathway.

- H2O + trans-2-Enoyl-OPC8-CoA → 3-Hydroxy-OPC8-CoA in the cytosol. rxn07679 (EC 4.2.1.17, 4.2.1.74), no gene assigned.
- H2O + trans-2-Enoyl-OPC6-CoA → 3-Hydroxy-OPC6-CoA in the cytosol. rxn07683 (EC 4.2.1.17, 4.2.1.74), no gene assigned.
- H2O + trans-2-Enoyl-OPC4-CoA → 3-Hydroxy-OPC4-CoA in the cytosol. rxn07687 (EC 4.2.1.17, 4.2.1.74), no gene assigned.